Oxidative Phosphorylation in an organism or community that the file does not name
Subsystem of SRR9206100.asm1 (Gibbons-Lab/2021_microbiome_course_data), a genome-scale metabolic model of an organism or community that the file does not name. It holds 23 reactions and 28 genes.
The model file names no subsystems; reactions are grouped by the subsystem or pathway that their identifiers have in BiGG, VMH, KEGG or MetaCyc, so a group may be only a fragment of its pathway.

- ATP [cytosol] + Calcium [extracellular space] + H2O [cytosol] → ADP [cytosol] + Calcium [cytosol] + H+ [cytosol] + Phosphate [cytosol]. Calcium transport via ABC system (EC 3.6.3.8), encoded by k141_127_33.
- 2 H+ [cytosol] + 0.5 O2 [cytosol] + Ubiquinol-8 [cytosol] → H2O [cytosol] + 2 H+ [extracellular space] + Ubiquinone-8 [cytosol]. Cytochrome oxidase bd (ubiquinol-8: 2 protons), encoded by k141_109_2 or k141_17_44.
- 2 H+ [cytosol] + 0.5 O2 [cytosol] + Ubiquinol-8 [cytosol] → H2O [cytosol] + 2 H+ [periplasm] + Ubiquinone-8 [cytosol]. Cytochrome oxidase bd (ubiquinol-8: 2 protons) (periplasm), encoded by k141_17_44 or (k141_17_43 and k141_17_44).
- Glycerol 3-phosphate + Ubiquinone-8 → Dihydroxyacetone phosphate + Ubiquinol-8 in the cytosol. Glycerol-3-phosphate dehydrogenase (ubiquinone-8), encoded by k141_42_18.
- Hydrogen [cytosol] + 2 H+ [cytosol] + Ubiquinone-8 [cytosol] → 2 H+ [periplasm] + Ubiquinol-8 [cytosol]. Hydrogenase (ubiquinone-8: 2 protons) (periplasm), encoded by k141_52_9.
- L-Lactate + Ubiquinone-8 → Pyruvate + Ubiquinol-8 in the cytosol. L-Lactate dehydrogenase (ubiquinone) (EC 1.1.2.3), encoded by k141_139_32 and k141_139_33.
- 4 H+ [cytosol] + NADH [cytosol] + Ubiquinone-8 [cytosol] → 3 H+ [periplasm] + NAD+ [cytosol] + Ubiquinol-8 [cytosol]. NADH dehydrogenase (ubiquinone-8 & 3 protons) (periplasm) (EC 1.6.5.3), encoded by (k141_52_1 and k141_52_10 and k141_52_3 and k141_52_4 and k141_52_7 and k141_52_9) or (k141_52_10 and k141_52_3 and k141_52_4 and k141_52_5 and k141_52_7 and k141_52_8 and k141_52_9) or (k141_52_1 and k141_52_10 and k141_52_3 and k141_52_4 and k141_52_5 and k141_52_7 and k141_52_8 and k141_52_9).
- 2-Demethylmenaquinone 8 [cytosol] + 4 H+ [cytosol] + NADH [cytosol] → 2-Demethylmenaquinol 8 [cytosol] + 3 H+ [periplasm] + NAD+ [cytosol]. NADH dehydrogenase (demethylmenaquinone-8 & 3 protons) (periplasm) (EC 1.6.5.3), encoded by (k141_52_10 and k141_52_3 and k141_52_4 and k141_52_5 and k141_52_7 and k141_52_8 and k141_52_9) or (k141_52_1 and k141_52_10 and k141_52_3 and k141_52_4 and k141_52_5 and k141_52_7 and k141_52_8 and k141_52_9).
- H+ + NADH + Ubiquinone-8 → NAD+ + Ubiquinol-8 in the cytosol. NADH dehydrogenase (ubiquinone-8 ), encoded by k141_51_38 or k141_52_1 or (k141_52_2 and k141_52_3 and k141_52_4 and k141_52_5 and k141_52_7 and k141_52_8 and k141_52_9).
- 2-Demethylmenaquinone 8 + H+ + NADH → 2-Demethylmenaquinol 8 + NAD+ in the cytosol. NADH dehydrogenase (demethylmenaquinone-8 & 0 protons), encoded by k141_51_38 or (k141_52_10 and k141_52_3 and k141_52_7 and k141_52_8 and k141_52_9) or (k141_52_2 and k141_52_3 and k141_52_4 and k141_52_5 and k141_52_7 and k141_52_8 and k141_52_9).
- H+ + NADPH + Ubiquinone-8 → NADP+ + Ubiquinol-8 in the cytosol. NADPH Quinone Reductase (Ubiquinone-8), encoded by k141_51_38.
- NAD+ + NADPH → NADH + NADP+ in the cytosol. NAD transhydrogenase (EC 1.6.1.1, 1.6.1.2, 1.6.1.3), encoded by k141_22_63.
- 2 O2 + Ubiquinol-8 → 2 H+ + 2 Superoxide anion + Ubiquinone-8 in the cytosol. Quinol monooxygenase (Ubiquinol-8), no gene assigned.
- FADH2 + Ubiquinone-8 → FAD + Ubiquinol-8 in the cytosol. Succinate dehyrdogenase, encoded by k141_28_19.
- Ubiquinone-8 + Succinate → Fumarate + Ubiquinol-8 in the cytosol. Succinate dehydrogenase (irreversible), encoded by k141_101_20 or (k141_101_113 and k141_17_92).
- 2 H+ [periplasm] + NADH [cytosol] + NADP+ [cytosol] → 2 H+ [cytosol] + NAD+ [cytosol] + NADPH [cytosol]. NAD(P) transhydrogenase (periplasm) (EC 1.6.1.1), encoded by k141_22_63.
- H+ + NADPH + Oxidized thioredoxin → NADP+ + Reduced thioredoxin in the cytosol. Thioredoxin reductase (NADPH) (EC 1.6.4.5, 1.8.1.9), encoded by k141_110_74 or k141_57_21 or k141_59_71 or k141_73_20 or (k141_110_74 and k141_59_71).
- 2 H+ [cytosol] + Menaquinol 8 [cytosol] + 0.5 O2 [cytosol] → H2O [cytosol] + 2 H+ [periplasm] + Menaquinone 8 [cytosol]. Cytochrome oxidase bd (menaquinol-8: 2 protons) (periplasm), encoded by (k141_17_43 and k141_17_44) or (k141_17_43 and k141_17_44 and k141_59_24).
- Glycerol 3-phosphate + Menaquinone 8 → Dihydroxyacetone phosphate + Menaquinol 8 in the cytosol. Glycerol-3-phosphate dehydrogenase (menaquinone-8), encoded by k141_42_18.
- L-Lactate + Menaquinone 8 → Menaquinol 8 + Pyruvate in the cytosol. L-Lactate dehydrogenase (menaquinone) (EC 1.1.2.3), encoded by k141_139_32 and k141_139_33.
- H+ + Menaquinone 8 + NADH → Menaquinol 8 + NAD+ in the cytosol. NADH dehydrogenase (menaquinone-8 & 0 protons), encoded by k141_51_38 or (k141_52_10 and k141_52_3 and k141_52_7 and k141_52_8 and k141_52_9) or (k141_52_2 and k141_52_3 and k141_52_4 and k141_52_5 and k141_52_7 and k141_52_8 and k141_52_9).
- 4 H+ [cytosol] + Menaquinone 8 [cytosol] + NADH [cytosol] → 3 H+ [periplasm] + Menaquinol 8 [cytosol] + NAD+ [cytosol]. NADH dehydrogenase (menaquinone-8 & 3 protons) (periplasm) (EC 1.6.5.3), encoded by (k141_52_10 and k141_52_3 and k141_52_4 and k141_52_5 and k141_52_7 and k141_52_8 and k141_52_9) or (k141_52_1 and k141_52_10 and k141_52_3 and k141_52_4 and k141_52_5 and k141_52_7 and k141_52_8 and k141_52_9).
- H+ + Menaquinone 8 + NADPH → Menaquinol 8 + NADP+ in the cytosol. NADPH Quinone Reductase (Menaquinone-8), encoded by k141_33_10.